Lactococcus_2 (cgj-tang/MAMBO_MCMC_run): Pyrimidine metabolism
Organism: an organism or community that the file does not name
50 reactions and 38 genes.
The model file names no subsystems; reactions are grouped by the subsystem or pathway that their identifiers have in BiGG, VMH, KEGG or MetaCyc, so a group may be only a fragment of its pathway.

1. GTP:cytidine 5'-phosphotransferase (rxn00369_c0), EC 2.7.1.-, 2.7.1.48
   GTP + Cytidine <=> GDP + CMP  (cytosol_0)
   Genes: kb|g.613.peg.397

2. 2',3'-Cyclic CMP 3'-nucleotidohydrolase (rxn02762_c0), EC 3.1.4.16
   H2O + 2',3'-Cyclic CMP => 3'-CMP  (cytosol_0)
   Genes: kb|g.613.peg.1013

3. Cytidine:orthophosphate alpha-D-ribosyltransferase (rxn01648_c0), EC 2.4.2.2
   Phosphate + H+ + Cytidine <=> Cytosine + Ribose 1-phosphate  (cytosol_0)
   Genes: kb|g.613.peg.948

4. Uridine:orthophosphate ribosyltransferase (rxn01366_c0), EC 2.4.2.2, 2.4.2.3
   Phosphate + H+ + Uridine <=> Uracil + Ribose 1-phosphate  (cytosol_0)
   Genes: kb|g.613.peg.948

5. UMP:pyrophosphate phosphoribosyltransferase (rxn00711_c0), EC 2.4.2.9
   Uracil + PRPP => PPi + UMP  (cytosol_0)
   Genes: (kb|g.613.peg.108) and (kb|g.613.peg.108)

6. dCTP:uridine 5'-phosphotransferase (rxn01674_c0), EC 2.7.1.48
   Uridine + dCTP <=> UMP + dCDP  (cytosol_0)
   Genes: kb|g.613.peg.397

7. dGTP:uridine 5'-phosphotransferase (rxn01370_c0), EC 2.7.1.48
   dGTP + Uridine <=> UMP + dGDP  (cytosol_0)
   Genes: kb|g.613.peg.397

8. dTTP:uridine 5'-phosphotransferase (rxn01516_c0), EC 2.7.1.48
   Uridine + TTP <=> UMP + dTDP  (cytosol_0)
   Genes: kb|g.613.peg.397

9. ITP:uridine 5'-phosphotransferase (rxn00715_c0), EC 2.7.1.48
   ITP + Uridine <=> IDP + UMP  (cytosol_0)
   Genes: kb|g.613.peg.397

10. ITP:cytidine 5'-phosphotransferase (rxn00707_c0), EC 2.7.1.48
   ITP + Cytidine <=> CMP + IDP  (cytosol_0)
   Genes: kb|g.613.peg.57

11. UTP:uridine 5'-phosphotransferase (rxn00712_c0), EC 2.7.1.48
   UTP + Uridine <=> UDP + UMP  (cytosol_0)
   Genes: kb|g.613.peg.397

12. dUTP:uridine 5'-phosphotransferase (rxn01679_c0), EC 2.7.1.48
   Uridine + dUTP <=> UMP + dUDP  (cytosol_0)
   Genes: kb|g.613.peg.397

13. dATP:uridine 5'-phosphotransferase (rxn01129_c0), EC 2.7.1.48
   dATP + Uridine <=> UMP + dADP  (cytosol_0)
   Genes: kb|g.613.peg.397

14. ATP:nucleoside-phosphate phosphotransferase (rxn00119_c0), EC 2.7.4.14, 2.7.4.22, 2.7.4.4
   ATP + UMP <=> ADP + UDP  (cytosol_0)
   Genes: kb|g.613.peg.1975

15. ATP:uridine 5'-phosphotransferase (rxn00709_c0), EC 2.7.1.48
   ATP + Uridine <=> ADP + UMP  (cytosol_0)
   Genes: kb|g.613.peg.397

16. GTP:uridine 5'-phosphotransferase (rxn00713_c0), EC 2.7.1.48
   GTP + Uridine <=> GDP + UMP  (cytosol_0)
   Genes: kb|g.613.peg.397

17. dATP:cytidine 5'-phosphotransferase (rxn01128_c0), EC 2.7.1.48
   dATP + Cytidine <=> CMP + dADP  (cytosol_0)
   Genes: kb|g.613.peg.397

18. dUTP:cytidine 5'-phosphotransferase (rxn01706_c0), EC 2.7.1.48
   dUTP + Cytidine <=> CMP + dUDP  (cytosol_0)
   Genes: kb|g.613.peg.397

19. ATP:dTMP phosphotransferase (rxn01517_c0), EC 2.7.4.4, 2.7.4.9
   ATP + dUMP <=> ADP + dUDP  (cytosol_0)
   Genes: kb|g.613.peg.1975

20. dTTP:cytidine 5'-phosphotransferase (rxn01515_c0), EC 2.7.1.48
   TTP + Cytidine <=> CMP + dTDP  (cytosol_0)
   Genes: kb|g.613.peg.397

21. ATP:dTMP phosphotransferase (rxn01513_c0), EC 2.7.4.12, 2.7.4.13, 2.7.4.9
   ATP + dTMP <=> ADP + dTDP  (cytosol_0)
   Genes: kb|g.613.peg.1453

22. dGTP:cytidine 5'-phosphotransferase (rxn01510_c0), EC 2.7.1.48
   dGTP + Cytidine <=> CMP + dGDP  (cytosol_0)
   Genes: kb|g.613.peg.397

23. ATP:CMP phosphotransferase (rxn01219_c0), EC 2.7.4.14, 2.7.4.25
   ATP + dCMP <=> ADP + dCDP  (cytosol_0)
   Genes: kb|g.613.peg.57

24. dCTP:cytidine 5'-phosphotransferase (rxn01705_c0), EC 2.7.1.48
   dCTP + Cytidine <=> CMP + dCDP  (cytosol_0)
   Genes: kb|g.613.peg.397

25. Uracil hydro-lyase (adding D-ribose 5-phosphate) (rxn00776_c0), EC 3.2.-.-, 4.2.1.70
   Uracil + ribose-5-phosphate => H2O + Pseudouridine 5'-phosphate  (cytosol_0)
   Genes: ((kb|g.613.peg.1592) and (kb|g.613.peg.262)) or (unknown gene and (kb|g.613.peg.1813) and (kb|g.613.peg.784) and (kb|g.613.peg.222) and unknown gene and (kb|g.613.peg.811))

26. deoxyuridine:orthophosphate 2-deoxy-D-ribosyltransferase (rxn01799_c0), EC 2.4.2.1, 2.4.2.23, 2.4.2.3
   Phosphate + H+ + Deoxyuridine <=> Uracil + deoxyribose-1-phosphate  (cytosol_0)
   Genes: (kb|g.613.peg.948) or (kb|g.613.peg.2087)

27. ATP:thymidine 5'-phosphotransferase (rxn01143_c0), EC 2.7.1.21
   ATP + Thymidine <=> ADP + dTMP  (cytosol_0)
   Genes: kb|g.613.peg.2341

28. Cytidine aminohydrolase (rxn01368_c0), EC 3.5.4.5
   H2O + H+ + Cytidine => NH3 + Uridine  (cytosol_0)
   Genes: kb|g.613.peg.615

29. UTP:ammonia ligase(ADP-forming) (rxn00410_c0), EC 6.3.4.2
   ATP + NH3 + UTP <=> ADP + Phosphate + CTP + 2 H+  (cytosol_0)
   Genes: kb|g.613.peg.1105

30. Ribonucleotide reductase: CTP (rxn05235_c0), EC 1.17.4.2
   CTP + trdrd => H2O + dCTP + trdox  (cytosol_0)
   Genes: kb|g.613.peg.1932

31. TRDR (rxn05289_c0), EC 1.6.4.5, 1.8.1.9
   NADPH + H+ + trdox <=> NADP + trdrd  (cytosol_0)
   Genes: (kb|g.613.peg.467) or (kb|g.613.peg.234)

32. Ribonucleotide reductase: UTP (rxn05236_c0), EC 1.17.4.2
   UTP + trdrd => H2O + dUTP + trdox  (cytosol_0)
   Genes: kb|g.613.peg.1932

33. dUTP nucleotidohydrolase (rxn01519_c0), EC 3.6.1.19, 3.6.1.23
   H2O + dUTP => PPi + dUMP  (cytosol_0)
   Genes: (kb|g.613.peg.1254) or (kb|g.613.peg.599) or (kb|g.613.peg.7) or (kb|g.613.peg.1210)

34. ATP:deoxyuridine 5'-phosphotransferase (rxn01518_c0), EC 2.7.1.21
   ATP + Deoxyuridine <=> ADP + dUMP  (cytosol_0)
   Genes: kb|g.613.peg.2341

35. 5,10-Methylenetetrahydrofolate:dUMP C-methyltransferase (rxn01520_c0), EC 2.1.1.45
   5-10-Methylenetetrahydrofolate + dUMP => dTMP + Dihydrofolate  (cytosol_0)
   Genes: kb|g.613.peg.800

36. 2'-Deoxycytidine diphosphate:oxidized-thioredoxin 2'-oxidoreductase (rxn06076_c0), EC 1.17.4.1
   CDP + trdrd => H2O + dCDP + trdox  (cytosol_0)
   Genes: (kb|g.613.peg.588) and (kb|g.613.peg.864) and (kb|g.613.peg.623)

37. 2'-Deoxyuridine 5'-diphosphate:oxidized-thioredoxin (rxn06075_c0), EC 1.17.4.1
   UDP + trdrd => H2O + dUDP + trdox  (cytosol_0)
   Genes: (kb|g.613.peg.588) and (kb|g.613.peg.864) and (kb|g.613.peg.623)

38. (S)-Dihydroorotate:oxygen oxidoreductase (rxn01360_c0), EC 1.3.3.1, 1.3.98.1
   O2 + S-Dihydroorotate => H2O2 + Orotate  (cytosol_0)
   Genes: (kb|g.613.peg.439) and ((kb|g.613.peg.35) or (kb|g.613.peg.976))

39. Orotidine-5'-phosphate:pyrophosphate phosphoribosyltransferase (rxn01362_c0), EC 2.4.2.10
   PRPP + Orotate => PPi + Orotidylic acid  (cytosol_0)
   Genes: kb|g.613.peg.768

40. Orotidine-5'-phosphate carboxy-lyase (rxn00710_c0), EC 4.1.1.23
   H+ + Orotidylic acid => CO2 + UMP  (cytosol_0)
   Genes: kb|g.613.peg.592

41. ATP:CMP phosphotransferase (rxn00364_c0), EC 2.7.4.14, 2.7.4.25
   ATP + CMP <=> ADP + CDP  (cytosol_0)
   Genes: kb|g.613.peg.57

42. 2',3'-Cyclic UMP 3'-nucleotidohydrolase (rxn02522_c0), EC 3.1.4.16
   H2O + 2',3'-Cyclic UMP => 3'-UMP  (cytosol_0)
   Genes: kb|g.613.peg.1013

43. (S)-Dihydroorotate amidohydrolase (rxn01465_c0), EC 3.5.2.3
   H2O + S-Dihydroorotate <=> H+ + N-Carbamoyl-L-aspartate  (cytosol_0)
   Genes: kb|g.613.peg.112

44. Deoxycytidine aminohydrolase (rxn01800_c0), EC 3.5.4.14, 3.5.4.5
   H2O + H+ + Deoxycytidine => NH3 + Deoxyuridine  (cytosol_0)
   Genes: kb|g.613.peg.615

45. Carbon-dioxide:L-glutamine amido-ligase (ADP-forming, (rxn00414_c0), EC 6.3.5.5
   H2O + 2 ATP + L-Glutamine + H2CO3 => 2 ADP + Phosphate + L-Glutamate + H+ + Carbamoylphosphate  (cytosol_0)
   Genes: (kb|g.613.peg.420) and (kb|g.613.peg.414)

46. Carbamoyl-phosphate:L-aspartate carbamoyltransferase (rxn01018_c0), EC 2.1.3.2
   L-Aspartate + Carbamoylphosphate => Phosphate + 2 H+ + N-Carbamoyl-L-aspartate  (cytosol_0)
   Genes: kb|g.613.peg.967

47. dCMP aminohydrolase (rxn01217_c0), EC 3.5.4.12
   H2O + H+ + dCMP => NH3 + dUMP  (cytosol_0)
   Genes: kb|g.613.peg.816

48. UTP:cytidine 5'-phosphotransferase (rxn00368_c0), EC 2.7.1.48
   UTP + Cytidine <=> UDP + CMP  (cytosol_0)
   Genes: kb|g.613.peg.397

49. ATP:cytidine 5'-phosphotransferase (rxn00365_c0), EC 2.7.1.-, 2.7.1.213, 2.7.1.48
   ATP + Cytidine <=> ADP + CMP  (cytosol_0)
   Genes: kb|g.613.peg.397

50. UTP:ammonia ligase(ADP-forming) (rxn00412_c0), EC 6.3.4.2
   H2O + ATP + L-Glutamine + UTP => ADP + Phosphate + L-Glutamate + CTP + 2 H+  (cytosol_0)
   Genes: kb|g.613.peg.1105

Genes: kb|g.613.peg.397, kb|g.613.peg.967, kb|g.613.peg.2341, kb|g.613.peg.592, kb|g.613.peg.1013, kb|g.613.peg.948, kb|g.613.peg.1254, kb|g.613.peg.599, kb|g.613.peg.7, kb|g.613.peg.1210, kb|g.613.peg.615, kb|g.613.peg.57, kb|g.613.peg.1105, kb|g.613.peg.108, kb|g.613.peg.1932, kb|g.613.peg.1592, kb|g.613.peg.262, kb|g.613.peg.1813, kb|g.613.peg.784, kb|g.613.peg.222, kb|g.613.peg.811, kb|g.613.peg.439, kb|g.613.peg.35, kb|g.613.peg.976, kb|g.613.peg.1453, kb|g.613.peg.800, kb|g.613.peg.112, kb|g.613.peg.588, kb|g.613.peg.864, kb|g.613.peg.623, kb|g.613.peg.420, kb|g.613.peg.414, kb|g.613.peg.816, kb|g.613.peg.1975, kb|g.613.peg.467, kb|g.613.peg.234, kb|g.613.peg.768, kb|g.613.peg.2087